One subsystem of Halo_GEM_v2 (Halo-GEM), a genome-scale metabolic model of an organism that the file does not name: 3 reactions and 3 genes.

reaction | equation | compartment | EC | gene rule | PMID
CDP-D-glucose-4,6-dehydratase | CDP-alpha-D-glucose -> H2O + CDP-4-dehydro-6-deoxy-alpha-D-glucose | cytosol | 4.2.1.45 | TD01GL003262 | -
CDP-4-dehydro-6-deoxyglucose reductase | CDP-4-dehydro-6-deoxy-alpha-D-glucose + Nicotinamide adenine dinucleotide - reduced + H+ -> CDP-4-dehydro-3,6-dideoxy-alpha-D-glucose + H2O + Nicotinamide adenine dinucleotide | cytosol | 1.17.1.1 | TD01GL000544 or TD01GL001589 | -
CDP-4-dehydro-6-deoxyglucose reductase | CDP-4-dehydro-6-deoxy-alpha-D-glucose + Nicotinamide adenine dinucleotide phosphate - reduced + H+ -> CDP-4-dehydro-3,6-dideoxy-alpha-D-glucose + H2O + Nicotinamide adenine dinucleotide phosphate | cytosol | 1.17.1.1 | TD01GL000544 or TD01GL001589 | -

Genes: TD01GL003262, TD01GL000544, TD01GL001589

Subsystem: CDP-4-dehydro-3,6-dideoxy-D-glucose biosynthesis